One subsystem of AGORA2 Klebsiella oxytoca 10 5248, a genome-scale metabolic model of Klebsiella oxytoca 10 5248, version 2.01: 7 reactions and 17 genes.
Reactions are grouped by the subsystem they have in other AGORA2 strains.

- (S)-propane-1,2-diol → H2O + Propanal in the cytoplasm. S Propane 1 2 diol dehydratase (EC 4.2.1.28), encoded by HMPREF9692_RS02775 or HMPREF9692_RS02765 or HMPREF9692_RS02770. MetaNetX MNXR7633.
- Acetoacetate + ATP + CoA → Acetoacetyl-CoA + AMP + Diphosphate in the cytoplasm. Acetoacetyl Coenzyme A:Acetate Coa-Transferase (EC 6.2.1.16), encoded by (HMPREF9692_RS02155 or HMPREF9692_RS07140 or HMPREF9692_RS07880) and unknown gene. Rhea 16120; KEGG R01357; MetaNetX MNXR95136.
- Succinyl-CoA ⇌ (R)-methylmalonyl-CoA(5-) in the cytoplasm. Methylmalonyl-CoA mutase (EC 5.4.99.2), encoded by HMPREF9692_RS01840. MetaNetX MNXR3604.
- 2-Oxobutanoate + CoA → Formate + Propanoyl-CoA in the cytoplasm. 2-Oxobutanoate formate lyase (EC 2.3.1.54), encoded by HMPREF9692_RS13780 or HMPREF9692_RS14415 or HMPREF9692_RS21095 or HMPREF9692_RS04130 or HMPREF9692_RS15110. MetaNetX MNXR3938.
- phosphate + Propanoyl-CoA → CoA + Propanoyl phosphate in the cytoplasm. Phosphate acetyltransferase (EC 2.3.1.8), encoded by HMPREF9692_RS05565. MetaNetX MNXR4501.
- ADP + Propanoyl phosphate ⇌ ATP + Propionate in the cytoplasm. Propionate kinase (EC 2.7.2.1), encoded by HMPREF9692_RS05570 or HMPREF9692_RS02690. MetaNetX MNXR4375.
- ATP + CoA + Propionate → ADP + phosphate + Propanoyl-CoA in the cytoplasm. Acetate Coenzyme A Ligase (ADP-Forming) (EC 6.2.1.13), encoded by (HMPREF9692_RS07130 or HMPREF9692_RS22810) and unknown gene. MetaNetX MNXR95221.

Genes: HMPREF9692_RS02775, HMPREF9692_RS02765, HMPREF9692_RS02770, HMPREF9692_RS02155, HMPREF9692_RS07140, HMPREF9692_RS07880, HMPREF9692_RS07130, HMPREF9692_RS22810, HMPREF9692_RS01840, HMPREF9692_RS13780, HMPREF9692_RS14415, HMPREF9692_RS21095, HMPREF9692_RS04130, HMPREF9692_RS15110, HMPREF9692_RS05570, HMPREF9692_RS02690, HMPREF9692_RS05565

Subsystem: Propanoate metabolism